One subsystem of Path2Models BMID000000140675, a genome-scale metabolic model of Bacillus anthracis str. Ames: 24 reactions and 16 genes.
The model assigns no subsystems; reactions are grouped by the KEGG pathway of their KEGG reaction, so a group may be only a fragment of its pathway. Arrows are two-way because the pipeline did not curate directions.

1. R03898, EC 4.2.1.35
   H2O + citraconate(2-) <=> D-erythro-3-methylmalate(2-)  (intracellular)
   Genes: BA_1422 or BA_1423
   KEGG R03898

2. (2R,3S)-3-methylmalate:NAD+ oxidoreductase, EC 1.1.1.85, 1.1.1.n5
   NADH(2-) + CO(2) + 2-oxobutanoate <=> D-erythro-3-methylmalate(2-) + NAD(+)  (intracellular)
   Genes: BA_1421
   KEGG R00994

3. L-leucine:NAD+ oxidoreductase (deaminating), EC 1.4.1.9
   H(+) + NADH(2-) + NH4(+) + 4-methyl-2-oxopentanoate <=> L-leucine zwitterion + H2O + NAD(+)  (intracellular)
   Genes: BA_4387 or BA_1416 or BA_1849
   KEGG R01088

4. L-Leucine:2-oxoglutarate aminotransferase, EC 2.6.1.42, 2.6.1.6, 2.6.1.67
   4-methyl-2-oxopentanoate + L-glutamate <=> L-leucine zwitterion + 2-oxoglutarate  (intracellular)
   Genes: BA_1416 or BA_1849 or BA_4387
   KEGG R01090

5. L-Valine:2-oxoglutarate aminotransferase, EC 2.6.1.42, 2.6.1.6
   3-methyl-2-oxobutanoate + L-glutamate <=> L-valine zwitterion + 2-oxoglutarate  (intracellular)
   Genes: BA_1416 or BA_1849 or BA_4387
   KEGG R01214

6. L-Isoleucine:2-oxoglutarate aminotransferase, EC 2.6.1.42, 2.6.1.67
   2-oxoglutarate + L-isoleucine zwitterion <=> (S)-3-methyl-2-oxovalerate + L-glutamate  (intracellular)
   Genes: BA_1416 or BA_1849 or BA_4387
   KEGG R02199

7. (R)-2,3-Dihydroxy-3-methylpentanoate hydro-lyase, EC 4.2.1.9
   H2O + (S)-3-methyl-2-oxovalerate <=> (2R,3R)-2,3-dihydroxy-3-methylpentanoate  (intracellular)
   Genes: BA_1853
   KEGG R05070

8. (R)-2,3-Dihydroxy-3-methylpentanoate:NADP+ oxidoreductase (isomerizing), EC 1.1.1.86
   H(+) + (R)-3-hydroxy-3-methyl-2-oxopentanoate + NADPH <=> (2R,3R)-2,3-dihydroxy-3-methylpentanoate + NADP(+)  (intracellular)
   Genes: BA_1419 or BA_1852
   KEGG R05068

9. (R)-2,3-Dihydroxy-3-methylbutanoate:NADP+ oxidoreductase (isomerizing), EC 1.1.1.86
   H(+) + 3-hydroxy-3-methyl-2-oxobutanoate + NADPH <=> NADP(+) + 2,3-dihydroxy-3-methylbutanoate  (intracellular)
   Genes: BA_1419 or BA_1852
   KEGG R04440

10. 2,3-Dihydroxy-3-methylbutanoate hydro-lyase, EC 4.2.1.9
   2,3-dihydroxy-3-methylbutanoate <=> H2O + 3-methyl-2-oxobutanoate  (intracellular)
   Genes: BA_1853
   KEGG R01209, R04441

11. acetyl-CoA:3-methyl-2-oxobutanoate C-acetyltransferase (thioester-hydrolysing, carboxymethyl-forming), EC 2.3.3.13, 4.1.3.12
   H2O + acetyl-CoA(4-) + 3-methyl-2-oxobutanoate <=> H(+) + CoA + (2S)-2-isopropylmalate(2-)  (intracellular)
   Genes: BA_1420
   KEGG R01213

12. 2-Isopropylmalate hydro-lyase, EC 4.2.1.33
   (2S)-2-isopropylmalate(2-) <=> 2-isopropylmaleate(2-) + H2O  (intracellular)
   Genes: BA_1422 or BA_1423
   KEGG R03968

13. 3-Isopropylmalate hydro-lyase, EC 4.2.1.33
   (2R,3S)-3-isopropylmalate(2-) <=> 2-isopropylmaleate(2-) + H2O  (intracellular)
   Genes: BA_1422 or BA_1423
   KEGG R04001

14. L-Valine:NAD+ oxidoreductase(deaminating), EC 1.4.1.23, 1.4.1.9
   H(+) + NADH(2-) + NH4(+) + 3-methyl-2-oxobutanoate <=> L-valine zwitterion + H2O + NAD(+)  (intracellular)
   Genes: BA_4387 or BA_1416 or BA_1849
   KEGG R01434

15. 3-Isopropylmalate:NAD+ oxidoreductase, EC 1.1.1.85
   H(+) + NADH(2-) + (2S)-2-isopropyl-3-oxosuccinate(2-) <=> NAD(+) + (2R,3S)-3-isopropylmalate(2-)  (intracellular)
   Genes: BA_1421
   KEGG R04426

16. L-Isoleucine:NAD+ oxidoreductase(deaminating), EC 1.4.1.9
   H2O + L-isoleucine zwitterion + NAD(+) <=> H(+) + NADH(2-) + NH4(+) + (S)-3-methyl-2-oxovalerate  (intracellular)
   Genes: BA_4387 or BA_1416 or BA_1849
   KEGG R02196

17. L-threonine ammonia-lyase (2-oxobutanoate-forming), EC 4.3.1.19
   NH4(+) + 2-oxobutanoate <=> L-threonine zwitterion  (intracellular)
   Genes: BA_1854 or BA_2469
   KEGG R00996

18. L-Valine:pyruvate aminotransferase, EC 2.6.1.66
   3-methyl-2-oxobutanoate + L-alanine zwitterion <=> L-valine zwitterion + pyruvate  (intracellular)
   Genes: BA_1416 or BA_1849 or BA_4387
   KEGG R01215

19. pyruvate:2-oxobutanoate acetaldehydetransferase (decarboxylating), EC 2.2.1.6, 4.1.3.18
   H(+) + 2-oxobutanoate + pyruvate <=> (S)-2-hydroxy-2-ethyl-3-oxobutanoate + CO(2)  (intracellular)
   Genes: BA_0866 or BA_1417 or BA_1418 or BA_1850
   KEGG R08648

20. (S)-2-Aceto-2-hydroxybutanoate:NADP+ oxidoreductase (isomerizing), EC 1.1.1.86, 5.4.99.3
   (S)-2-hydroxy-2-ethyl-3-oxobutanoate <=> (R)-3-hydroxy-3-methyl-2-oxopentanoate  (intracellular)
   Genes: BA_1419 or BA_1852
   KEGG R05069

21. pyruvate:pyruvate acetaldehydetransferase (decarboxylating), EC 2.2.1.6, 4.1.3.18
   H(+) + 2 pyruvate <=> CO(2) + 2-acetyllactate  (intracellular)
   Genes: BA_0866 or BA_1417 or BA_1418 or BA_1850
   KEGG R00006, R00226

22. 2-Acetolactate methylmutase, EC 1.1.1.86, 5.4.99.3
   3-hydroxy-3-methyl-2-oxobutanoate <=> 2-acetyllactate  (intracellular)
   Genes: BA_1419 or BA_1852
   KEGG R03052, R05071

23. R01652, EC 1.1.1.85
   H(+) + (2S)-2-isopropyl-3-oxosuccinate(2-) <=> CO(2) + 4-methyl-2-oxopentanoate  (intracellular)
   Genes: BA_1421
   KEGG R01652

24. (R)-2-Methylmalate hydro-lyase, EC 4.2.1.35
   H2O + citraconate(2-) <=> D-citramalate(2-)  (intracellular)
   Genes: BA_1422 or BA_1423
   KEGG R03896

Subsystem: Valine, leucine and isoleucine biosynthesis